# Biosynthesis of amino acids - Aeromonas salmonicida O23A
KEGG pathway aeo01230
Organism: Aeromonas salmonicida O23A (Prokaryotes > Bacteria > other Gammaproteobacteria > Aeromonas)
Derived from the reference map by orthology, which does not show that the pathway is active here.
Class: Pathway map

Valine/isoleucine biosynthesis, pyruvate => valine / 2-oxobutanoate => isoleucine (module M00019, complete in this genome)
1. Pyruvate => (S)-2-Acetolactate. (S)-2-Acetolactate + CO2 <=> 2 Pyruvate (R00226, EC 2.2.1.6). Catalysed by acetolactate synthase I/II/III large subunit: O23A_p2496, O23A_p2777, O23A_p3812; acetolactate synthase I/III small subunit: O23A_p2776; acetolactate synthase II small subunit: O23A_p3813.
2. (S)-2-Acetolactate <=> 3-Hydroxy-3-methyl-2-oxobutanoic acid (R05071, EC 1.1.1.86). Catalysed by ketol-acid reductoisomerase: O23A_p3548.
3. 3-Hydroxy-3-methyl-2-oxobutanoic acid => (R)-2,3-Dihydroxy-3-methylbutanoate. (R)-2,3-Dihydroxy-3-methylbutanoate + NADP+ <=> 3-Hydroxy-3-methyl-2-oxobutanoic acid + NADPH + H+ (R04440, EC 1.1.1.86). Catalysed by ketol-acid reductoisomerase: O23A_p3548.
  Alternative to steps 2-3: (S)-2-Acetolactate => (R)-2,3-Dihydroxy-3-methylbutanoate. (R)-2,3-Dihydroxy-3-methylbutanoate + NADP+ <=> (S)-2-Acetolactate + NADPH + H+ (R04439, EC 1.1.1.86). Catalysed by ketol-acid reductoisomerase: O23A_p3548.
4. (R)-2,3-Dihydroxy-3-methylbutanoate => 3-Methyl-2-oxobutanoic acid. (R)-2,3-Dihydroxy-3-methylbutanoate <=> 3-Methyl-2-oxobutanoic acid + H2O (R04441, EC 4.2.1.9). Catalysed by dihydroxy-acid dehydratase: O23A_p3815.
5. 3-Methyl-2-oxobutanoic acid <=> L-Valine. L-Valine + 2-Oxoglutarate <=> 3-Methyl-2-oxobutanoic acid + L-Glutamate (R01214, EC 2.6.1.42). Catalysed by branched-chain amino acid aminotransferase: O23A_p3814.
6. New starting compound: 2-Oxobutanoate => (S)-2-Aceto-2-hydroxybutanoate. Pyruvate + 2-Oxobutanoate <=> (S)-2-Aceto-2-hydroxybutanoate + CO2 (R08648, EC 2.2.1.6). Catalysed by acetolactate synthase I/II/III large subunit: O23A_p2496, O23A_p2777, O23A_p3812; acetolactate synthase I/III small subunit: O23A_p2776; acetolactate synthase II small subunit: O23A_p3813.
7. (S)-2-Aceto-2-hydroxybutanoate <=> (R)-3-Hydroxy-3-methyl-2-oxopentanoate (R05069, EC 1.1.1.86). Catalysed by ketol-acid reductoisomerase: O23A_p3548.
8. (R)-3-Hydroxy-3-methyl-2-oxopentanoate => (R)-2,3-Dihydroxy-3-methylpentanoate. (R)-2,3-Dihydroxy-3-methylpentanoate + NADP+ <=> (R)-3-Hydroxy-3-methyl-2-oxopentanoate + NADPH + H+ (R05068, EC 1.1.1.86). Catalysed by ketol-acid reductoisomerase: O23A_p3548.
9. (R)-2,3-Dihydroxy-3-methylpentanoate => (S)-3-Methyl-2-oxopentanoic acid. (R)-2,3-Dihydroxy-3-methylpentanoate <=> (S)-3-Methyl-2-oxopentanoic acid + H2O (R05070, EC 4.2.1.9). Catalysed by dihydroxy-acid dehydratase: O23A_p3815.
10. (S)-3-Methyl-2-oxopentanoic acid <=> L-Isoleucine. L-Isoleucine + 2-Oxoglutarate <=> (S)-3-Methyl-2-oxopentanoic acid + L-Glutamate (R02199, EC 2.6.1.42). Catalysed by branched-chain amino acid aminotransferase: O23A_p3814.

Lysine biosynthesis, succinyl-DAP pathway, aspartate => lysine (module M00016, complete in this genome)
1. L-Aspartate => 4-Phospho-L-aspartate. ATP + L-Aspartate <=> ADP + 4-Phospho-L-aspartate (R00480, EC 2.7.2.4). Catalysed by aspartate kinase: O23A_p1778, O23A_p4275; bifunctional aspartokinase / homoserine dehydrogenase 1: O23A_p2304; bifunctional aspartokinase / homoserine dehydrogenase 2: O23A_p4259.
2. 4-Phospho-L-aspartate => L-Aspartate 4-semialdehyde. L-Aspartate 4-semialdehyde + Orthophosphate + NADP+ <=> 4-Phospho-L-aspartate + NADPH + H+ (R02291, EC 1.2.1.11). Catalysed by aspartate-semialdehyde dehydrogenase: O23A_p0920, O23A_p1633.
3. L-Aspartate 4-semialdehyde => (2S,4S)-4-Hydroxy-2,3,4,5-tetrahydrodipicolinate. L-Aspartate 4-semialdehyde + Pyruvate <=> (2S,4S)-4-Hydroxy-2,3,4,5-tetrahydrodipicolinate + H2O (R10147, EC 4.3.3.7). Catalysed by 4-hydroxy-tetrahydrodipicolinate synthase: O23A_p2769, O23A_p3153.
4. (2S,4S)-4-Hydroxy-2,3,4,5-tetrahydrodipicolinate => 2,3,4,5-Tetrahydrodipicolinate. 2,3,4,5-Tetrahydrodipicolinate + NAD+ + H2O <=> (2S,4S)-4-Hydroxy-2,3,4,5-tetrahydrodipicolinate + NADH + H+ (R04198, EC 1.17.1.8). Catalysed by 4-hydroxy-tetrahydrodipicolinate reductase: O23A_p0869. Alternatively: 2,3,4,5-Tetrahydrodipicolinate + NADP+ + H2O <=> (2S,4S)-4-Hydroxy-2,3,4,5-tetrahydrodipicolinate + NADPH + H+ (R04199, EC 1.17.1.8). Catalysed by 4-hydroxy-tetrahydrodipicolinate reductase: O23A_p0869.
5. 2,3,4,5-Tetrahydrodipicolinate => N-Succinyl-2-L-amino-6-oxoheptanedioate. Succinyl-CoA + 2,3,4,5-Tetrahydrodipicolinate + H2O <=> CoA + N-Succinyl-2-L-amino-6-oxoheptanedioate (R04365, EC 2.3.1.117). Catalysed by 2,3,4,5-tetrahydropyridine-2,6-dicarboxylate N-succinyltransferase: O23A_p2448.
6. N-Succinyl-2-L-amino-6-oxoheptanedioate => N-Succinyl-LL-2,6-diaminoheptanedioate. N-Succinyl-LL-2,6-diaminoheptanedioate + 2-Oxoglutarate <=> N-Succinyl-2-L-amino-6-oxoheptanedioate + L-Glutamate (R04475, EC 2.6.1.17). Catalysed by acetylornithine/N-succinyldiaminopimelate aminotransferase: O23A_p0307.
7. N-Succinyl-LL-2,6-diaminoheptanedioate => LL-2,6-Diaminoheptanedioate. N-Succinyl-LL-2,6-diaminoheptanedioate + H2O <=> Succinate + LL-2,6-Diaminoheptanedioate (R02734, EC 3.5.1.18). Catalysed by succinyl-diaminopimelate desuccinylase: O23A_p2095.
8. LL-2,6-Diaminoheptanedioate <=> meso-2,6-Diaminoheptanedioate (R02735, EC 5.1.1.7). Catalysed by diaminopimelate epimerase: O23A_p4136.
9. meso-2,6-Diaminoheptanedioate => L-Lysine. meso-2,6-Diaminoheptanedioate <=> L-Lysine + CO2 (R00451, EC 4.1.1.20). Catalysed by diaminopimelate decarboxylase: O23A_p4135.

Methionine biosynthesis, aspartate => homoserine => methionine (module M00017, complete in this genome)
1. L-Aspartate => 4-Phospho-L-aspartate. Reaction R00480 (O23A_p1778, O23A_p4275, O23A_p2304, O23A_p4259), as in step 1 of module M00016.
2. 4-Phospho-L-aspartate => L-Aspartate 4-semialdehyde. Reaction R02291 (O23A_p0920, O23A_p1633), as in step 2 of module M00016.
3. L-Aspartate 4-semialdehyde => L-Homoserine. L-Homoserine + NAD+ <=> L-Aspartate 4-semialdehyde + NADH + H+ (R01773, EC 1.1.1.3). Catalysed by bifunctional aspartokinase / homoserine dehydrogenase 1: O23A_p2304; bifunctional aspartokinase / homoserine dehydrogenase 2: O23A_p4259. Alternatively: L-Homoserine + NADP+ <=> L-Aspartate 4-semialdehyde + NADPH + H+ (R01775, EC 1.1.1.3). Catalysed by bifunctional aspartokinase / homoserine dehydrogenase 1: O23A_p2304; bifunctional aspartokinase / homoserine dehydrogenase 2: O23A_p4259.
4. L-Homoserine => O-Succinyl-L-homoserine. Succinyl-CoA + L-Homoserine <=> CoA + O-Succinyl-L-homoserine (R01777, EC 2.3.1.46). Catalysed by homoserine O-succinyltransferase/O-acetyltransferase: O23A_p4151.
5. O-Succinyl-L-homoserine => L-Cystathionine. O-Succinyl-L-homoserine + L-Cysteine <=> L-Cystathionine + Succinate (R03260, EC 2.5.1.48). Catalysed by cystathionine gamma-synthase: O23A_p4258.
6. From the product of step 3: L-Homoserine => O-Phospho-L-homoserine. ATP + L-Homoserine <=> ADP + O-Phospho-L-homoserine (R01771, EC 2.7.1.39). Catalysed by homoserine kinase: O23A_p2303.
7. O-Phospho-L-homoserine => L-Cystathionine. Reaction R13363. No gene is listed for this step.
8. L-Cystathionine => L-Homocysteine. L-Cystathionine + H2O <=> L-Homocysteine + Ammonia + Pyruvate (R01286, EC 4.4.1.13). Catalysed by cysteine-S-conjugate beta-lyase: O23A_p2217, O23A_p2399.
9. L-Homocysteine => L-Methionine. 5-Methyltetrahydrofolate + L-Homocysteine <=> Tetrahydrofolate + L-Methionine (R00946, EC 2.1.1.13). Catalysed by 5-methyltetrahydrofolate--homocysteine methyltransferase: O23A_p4091. Alternatively: 5-Methyltetrahydropteroyltri-L-glutamate + L-Homocysteine <=> Tetrahydropteroyltri-L-glutamate + L-Methionine (R04405, EC 2.1.1.14). Catalysed by 5-methyltetrahydropteroyltriglutamate--homocysteine methyltransferase: O23A_p1621.

Histidine biosynthesis, PRPP => histidine (module M00026, complete in this genome)
1. 5-Phospho-alpha-D-ribose 1-diphosphate => 1-(5-Phospho-D-ribosyl)-ATP. 1-(5-Phospho-D-ribosyl)-ATP + Diphosphate <=> ATP + 5-Phospho-alpha-D-ribose 1-diphosphate (R01071, EC 2.4.2.17). Catalysed by ATP phosphoribosyltransferase: O23A_p1481.
2. 1-(5-Phospho-D-ribosyl)-ATP => Phosphoribosyl-AMP. 1-(5-Phospho-D-ribosyl)-ATP + H2O <=> Phosphoribosyl-AMP + Diphosphate (R04035, EC 3.6.1.31). Catalysed by phosphoribosyl-AMP cyclohydrolase / phosphoribosyl-ATP pyrophosphohydrolase: O23A_p1493.
3. Phosphoribosyl-AMP => 5-(5-Phospho-D-ribosylaminoformimino)-1-(5-phosphoribosyl)-imidazole-4-carboxamide. Phosphoribosyl-AMP + H2O <=> 5-(5-Phospho-D-ribosylaminoformimino)-1-(5-phosphoribosyl)-imidazole-4-carboxamide (R04037, EC 3.5.4.19). Catalysed by phosphoribosyl-AMP cyclohydrolase / phosphoribosyl-ATP pyrophosphohydrolase: O23A_p1493.
4. 5-(5-Phospho-D-ribosylaminoformimino)-1-(5-phosphoribosyl)-imidazole-4-carboxamide <=> N-(5'-Phospho-D-1'-ribulosylformimino)-5-amino-1-(5''-phospho-D-ribosyl)-4-imidazolecarboxamide (R04640, EC 5.3.1.16). Catalysed by phosphoribosylformimino-5-aminoimidazole carboxamide ribotide isomerase: O23A_p1488.
5. N-(5'-Phospho-D-1'-ribulosylformimino)-5-amino-1-(5''-phospho-D-ribosyl)-4-imidazolecarboxamide => D-erythro-1-(Imidazol-4-yl)glycerol 3-phosphate. N-(5'-Phospho-D-1'-ribulosylformimino)-5-amino-1-(5''-phospho-D-ribosyl)-4-imidazolecarboxamide + L-Glutamine <=> D-erythro-1-(Imidazol-4-yl)glycerol 3-phosphate + 1-(5'-Phosphoribosyl)-5-amino-4-imidazolecarboxamide + L-Glutamate (R04558, EC 4.3.2.10). Catalysed by imidazole glycerol-phosphate synthase subunit HisF: O23A_p1492; imidazole glycerol-phosphate synthase subunit HisH: O23A_p1487.
6. D-erythro-1-(Imidazol-4-yl)glycerol 3-phosphate => 3-(Imidazol-4-yl)-2-oxopropyl phosphate. D-erythro-1-(Imidazol-4-yl)glycerol 3-phosphate <=> 3-(Imidazol-4-yl)-2-oxopropyl phosphate + H2O (R03457, EC 4.2.1.19). Catalysed by imidazoleglycerol-phosphate dehydratase / histidinol-phosphatase: O23A_p1485.
7. 3-(Imidazol-4-yl)-2-oxopropyl phosphate => L-Histidinol phosphate. L-Histidinol phosphate + 2-Oxoglutarate <=> 3-(Imidazol-4-yl)-2-oxopropyl phosphate + L-Glutamate (R03243, EC 2.6.1.9). Catalysed by histidinol-phosphate aminotransferase: O23A_p1484.
8. L-Histidinol phosphate => L-Histidinol. L-Histidinol phosphate + H2O <=> L-Histidinol + Orthophosphate (R03013, EC 3.1.3.15). Catalysed by imidazoleglycerol-phosphate dehydratase / histidinol-phosphatase: O23A_p1485; histidinol-phosphatase: O23A_p3348.
9. L-Histidinol => L-Histidinal. L-Histidinol + NAD+ <=> L-Histidinal + NADH + H+ (R03012, EC 1.1.1.23). Catalysed by histidinol dehydrogenase: O23A_p1482.
10. L-Histidinal => L-Histidine. L-Histidinal + H2O + NAD+ <=> L-Histidine + NADH + H+ (R01163, EC 1.1.1.23). Catalysed by histidinol dehydrogenase: O23A_p1482.

Shikimate pathway, phosphoenolpyruvate + erythrose-4P => chorismate (module M00022, complete in this genome)
1. Phosphoenolpyruvate + D-Erythrose 4-phosphate => 2-Dehydro-3-deoxy-D-arabino-heptonate 7-phosphate. Phosphoenolpyruvate + D-Erythrose 4-phosphate + H2O <=> 2-Dehydro-3-deoxy-D-arabino-heptonate 7-phosphate + Orthophosphate (R01826, EC 2.5.1.54). Catalysed by 3-deoxy-7-phosphoheptulonate synthase: O23A_p0861, O23A_p1151, O23A_p1911, O23A_p2278.
2. 2-Dehydro-3-deoxy-D-arabino-heptonate 7-phosphate => 3-Dehydroquinate. 2-Dehydro-3-deoxy-D-arabino-heptonate 7-phosphate <=> 3-Dehydroquinate + Orthophosphate (R03083, EC 4.2.3.4). Catalysed by 3-dehydroquinate synthase: O23A_p0298.
3. 3-Dehydroquinate => 3-Dehydroshikimate. 3-Dehydroquinate <=> 3-Dehydroshikimate + H2O (R03084, EC 4.2.1.10). Catalysed by 3-dehydroquinate dehydratase II: O23A_p0139.
4. 3-Dehydroshikimate => Shikimate. Shikimate + NADP+ <=> 3-Dehydroshikimate + NADPH + H+ (R02413, EC 1.1.1.25). Catalysed by shikimate dehydrogenase: O23A_p3443.
5. Shikimate => Shikimate 3-phosphate. ATP + Shikimate <=> ADP + Shikimate 3-phosphate (R02412, EC 2.7.1.71). Catalysed by shikimate kinase: O23A_p0297.
6. Shikimate 3-phosphate => 5-O-(1-Carboxyvinyl)-3-phosphoshikimate. Phosphoenolpyruvate + Shikimate 3-phosphate <=> Orthophosphate + 5-O-(1-Carboxyvinyl)-3-phosphoshikimate (R03460, EC 2.5.1.19). Catalysed by 3-phosphoshikimate 1-carboxyvinyltransferase: O23A_p1150.
7. 5-O-(1-Carboxyvinyl)-3-phosphoshikimate => Chorismate. 5-O-(1-Carboxyvinyl)-3-phosphoshikimate <=> Chorismate + Orthophosphate (R01714, EC 4.2.3.5). Catalysed by chorismate synthase: O23A_p1324.

Tryptophan biosynthesis, chorismate => tryptophan (module M00023, complete in this genome)
1. Chorismate => Anthranilate. Chorismate + Ammonia <=> Anthranilate + Pyruvate + H2O (R00985, EC 4.1.3.27). Catalysed by anthranilate synthase component I: O23A_p0637; anthranilate synthase component II: O23A_p0636. Alternatively: Chorismate + L-Glutamine <=> Anthranilate + Pyruvate + L-Glutamate (R00986, EC 4.1.3.27). Catalysed by anthranilate synthase component I: O23A_p0637; anthranilate synthase component II: O23A_p0636.
2. Anthranilate => N-(5-Phospho-D-ribosyl)anthranilate. N-(5-Phospho-D-ribosyl)anthranilate + Diphosphate <=> Anthranilate + 5-Phospho-alpha-D-ribose 1-diphosphate (R01073, EC 2.4.2.18). Catalysed by anthranilate phosphoribosyltransferase: O23A_p0635.
3. N-(5-Phospho-D-ribosyl)anthranilate <=> 1-(2-Carboxyphenylamino)-1-deoxy-D-ribulose 5-phosphate (R03509, EC 5.3.1.24). Catalysed by indole-3-glycerol phosphate synthase / phosphoribosylanthranilate isomerase: O23A_p0634.
4. 1-(2-Carboxyphenylamino)-1-deoxy-D-ribulose 5-phosphate => Indoleglycerol phosphate. 1-(2-Carboxyphenylamino)-1-deoxy-D-ribulose 5-phosphate <=> Indoleglycerol phosphate + CO2 + H2O (R03508, EC 4.1.1.48). Catalysed by indole-3-glycerol phosphate synthase / phosphoribosylanthranilate isomerase: O23A_p0634.
5. Indoleglycerol phosphate => L-Tryptophan. L-Serine + Indoleglycerol phosphate <=> L-Tryptophan + D-Glyceraldehyde 3-phosphate + H2O (R02722, EC 4.2.1.20). Catalysed by tryptophan synthase alpha chain: O23A_p0632; tryptophan synthase beta chain: O23A_p0633.

Glycolysis, core module involving three-carbon compounds (module M00002, complete in this genome)
1. Glycerone phosphate <=> D-Glyceraldehyde 3-phosphate. D-Glyceraldehyde 3-phosphate <=> Glycerone phosphate (R01015, EC 5.3.1.1). Catalysed by triosephosphate isomerase (TIM): O23A_p0180, O23A_p1527.
2. D-Glyceraldehyde 3-phosphate <=> 3-Phospho-D-glyceroyl phosphate. D-Glyceraldehyde 3-phosphate + Orthophosphate + NAD+ <=> 3-Phospho-D-glyceroyl phosphate + NADH + H+ (R01061, EC 1.2.1.12). Catalysed by glyceraldehyde 3-phosphate dehydrogenase (phosphorylating): O23A_p0123, O23A_p2842.
3. 3-Phospho-D-glyceroyl phosphate <=> 3-Phospho-D-glycerate. ATP + 3-Phospho-D-glycerate <=> ADP + 3-Phospho-D-glyceroyl phosphate (R01512, EC 2.7.2.3). Catalysed by phosphoglycerate kinase: O23A_p4445.
4. 3-Phospho-D-glycerate <=> 2-Phospho-D-glycerate. 2-Phospho-D-glycerate <=> 3-Phospho-D-glycerate (R01518, EC 5.4.2.12). Catalysed by 2,3-bisphosphoglycerate-independent phosphoglycerate mutase: O23A_p3410.
5. 2-Phospho-D-glycerate <=> Phosphoenolpyruvate. 2-Phospho-D-glycerate <=> Phosphoenolpyruvate + H2O (R00658, EC 4.2.1.11). Catalysed by enolase 1/2/3: O23A_p4476.
6. Phosphoenolpyruvate => Pyruvate. ATP + Pyruvate <=> ADP + Phosphoenolpyruvate (R00200, EC 2.7.1.40). Catalysed by pyruvate kinase: O23A_p0524, O23A_p2341.

Ornithine biosynthesis, glutamate => ornithine (module M00028, complete in this genome)
1. L-Glutamate => N-Acetyl-L-glutamate. Acetyl-CoA + L-Glutamate <=> CoA + N-Acetyl-L-glutamate (R00259, EC 2.3.1.1). Catalysed by amino-acid N-acetyltransferase: O23A_p1777.
2. N-Acetyl-L-glutamate => N-Acetyl-L-glutamate 5-phosphate. ATP + N-Acetyl-L-glutamate <=> ADP + N-Acetyl-L-glutamate 5-phosphate (R02649, EC 2.7.2.8). Catalysed by acetylglutamate kinase: O23A_p3066.
3. N-Acetyl-L-glutamate 5-phosphate => N-Acetyl-L-glutamate 5-semialdehyde. N-Acetyl-L-glutamate 5-semialdehyde + Orthophosphate + NADP+ <=> N-Acetyl-L-glutamate 5-phosphate + NADPH + H+ (R03443, EC 1.2.1.38). Catalysed by N-acetyl-gamma-glutamyl-phosphate reductase: O23A_p3067.
4. N-Acetyl-L-glutamate 5-semialdehyde => N-Acetylornithine. N-Acetylornithine + 2-Oxoglutarate <=> N-Acetyl-L-glutamate 5-semialdehyde + L-Glutamate (R02283, EC 2.6.1.11). Catalysed by acetylornithine/N-succinyldiaminopimelate aminotransferase: O23A_p0307.
5. N-Acetylornithine => L-Ornithine. N-Acetylornithine + H2O <=> Acetate + L-Ornithine (R00669, EC 3.5.1.16). Catalysed by acetylornithine deacetylase: O23A_p3068.

Pentose phosphate pathway, non-oxidative phase, fructose-6P => ribose-5P (module M00007, complete in this genome)
1. D-Fructose 6-phosphate + D-Glyceraldehyde 3-phosphate <=> D-Erythrose 4-phosphate + D-Xylulose 5-phosphate (R01067, EC 2.2.1.1). Catalysed by transketolase: O23A_p0358.
2. D-Erythrose 4-phosphate + D-Fructose 6-phosphate <=> Sedoheptulose 7-phosphate + D-Glyceraldehyde 3-phosphate. Sedoheptulose 7-phosphate + D-Glyceraldehyde 3-phosphate <=> D-Erythrose 4-phosphate + D-Fructose 6-phosphate (R08575, EC 2.2.1.2). Catalysed by transaldolase: O23A_p0342.
3. Sedoheptulose 7-phosphate + D-Glyceraldehyde 3-phosphate <=> D-Ribose 5-phosphate + D-Xylulose 5-phosphate (R01641, EC 2.2.1.1). Catalysed by transketolase: O23A_p0358.
4. D-Xylulose 5-phosphate <=> D-Ribulose 5-phosphate. D-Ribulose 5-phosphate <=> D-Xylulose 5-phosphate (R01529, EC 5.1.3.1). Catalysed by ribulose-phosphate 3-epimerase: O23A_p0302.
5. D-Ribulose 5-phosphate <=> D-Ribose 5-phosphate. D-Ribose 5-phosphate <=> D-Ribulose 5-phosphate (R01056, EC 5.3.1.6). Catalysed by ribose 5-phosphate isomerase A: O23A_p0864.

Citrate cycle, first carbon oxidation, oxaloacetate => 2-oxoglutarate (module M00010, complete in this genome)
1. Oxaloacetate + Acetyl-CoA => Citrate. Citrate + CoA <=> Acetyl-CoA + H2O + Oxaloacetate (R00351, EC 2.3.3.1, 2.3.3.5). Catalysed by citrate synthase: O23A_p1648; 2-methylcitrate synthase: O23A_p1420.
2. Citrate => Isocitrate. Citrate <=> cis-Aconitate + H2O (R01325, EC 4.2.1.3). Catalysed by aconitate hydratase 2 / 2-methylisocitrate dehydratase: O23A_p3205. Then: Isocitrate <=> cis-Aconitate + H2O (R01900, EC 4.2.1.3). Catalysed by aconitate hydratase 2 / 2-methylisocitrate dehydratase: O23A_p3205. Alternatively: Citrate <=> Isocitrate (R01324, EC 4.2.1.3). Catalysed by aconitate hydratase 2 / 2-methylisocitrate dehydratase: O23A_p3205.
3. Isocitrate => 2-Oxoglutarate. Isocitrate + NADP+ <=> Oxalosuccinate + NADPH + H+ (R01899, EC 1.1.1.42). Catalysed by isocitrate dehydrogenase: O23A_p2212. Then: Oxalosuccinate <=> 2-Oxoglutarate + CO2 (R00268, EC 1.1.1.42). Catalysed by isocitrate dehydrogenase: O23A_p2212. Alternatively: Isocitrate + NADP+ <=> 2-Oxoglutarate + CO2 + NADPH + H+ (R00267, EC 1.1.1.42). Catalysed by isocitrate dehydrogenase: O23A_p2212. Alternatively: Isocitrate + NAD+ <=> 2-Oxoglutarate + CO2 + NADH + H+ (R00709, EC 1.1.1.41). Catalysed by isocitrate dehydrogenase (NAD+): O23A_p2469.

Serine biosynthesis, glycerate-3P => serine (module M00020, complete in this genome)
1. 3-Phospho-D-glycerate <=> 3-Phosphonooxypyruvate. 3-Phospho-D-glycerate + NAD+ <=> 3-Phosphonooxypyruvate + NADH + H+ (R01513, EC 1.1.1.95). Catalysed by D-3-phosphoglycerate dehydrogenase / 2-oxoglutarate reductase: O23A_p0863.
2. 3-Phosphonooxypyruvate <=> O-Phospho-L-serine. O-Phospho-L-serine + 2-Oxoglutarate <=> 3-Phosphonooxypyruvate + L-Glutamate (R04173, EC 2.6.1.52). Catalysed by phosphoserine aminotransferase: O23A_p1149.
3. O-Phospho-L-serine => L-Serine. O-Phospho-L-serine + H2O <=> L-Serine + Orthophosphate (R00582, EC 3.1.3.3). Catalysed by phosphoserine phosphatase: O23A_p4302.

Phenylalanine biosynthesis, chorismate => phenylpyruvate => phenylalanine (module M00024, complete in this genome)
1. Chorismate <=> Prephenate (R01715, EC 5.4.99.5). Catalysed by chorismate mutase / prephenate dehydratase: O23A_p2533; chorismate mutase / prephenate dehydrogenase: O23A_p1910.
2. Prephenate => Phenylpyruvate. Prephenate <=> Phenylpyruvate + H2O + CO2 (R01373, EC 4.2.1.51). Catalysed by chorismate mutase / prephenate dehydratase: O23A_p2533.
3. Phenylpyruvate => L-Phenylalanine. L-Phenylalanine + 2-Oxoglutarate <=> Phenylpyruvate + L-Glutamate (R00694, EC 2.6.1.1, 2.6.1.57, 2.6.1.9). Catalysed by aspartate aminotransferase: O23A_p0762; histidinol-phosphate aminotransferase: O23A_p1484; aromatic-amino-acid transaminase: O23A_p3019.

Tyrosine biosynthesis, chorismate => HPP => tyrosine (module M00025, complete in this genome)
1. Chorismate => Prephenate. Reaction R01715 (O23A_p2533, O23A_p1910), as in step 1 of module M00024.
2. Prephenate => 3-(4-Hydroxyphenyl)pyruvate. Prephenate + NAD+ <=> 3-(4-Hydroxyphenyl)pyruvate + CO2 + NADH + H+ (R01728, EC 1.3.1.12). Catalysed by chorismate mutase / prephenate dehydrogenase: O23A_p1910.
3. 3-(4-Hydroxyphenyl)pyruvate => L-Tyrosine. L-Tyrosine + 2-Oxoglutarate <=> 3-(4-Hydroxyphenyl)pyruvate + L-Glutamate (R00734, EC 2.6.1.1, 2.6.1.57, 2.6.1.9). Catalysed by aspartate aminotransferase: O23A_p0762; histidinol-phosphate aminotransferase: O23A_p1484; aromatic-amino-acid transaminase: O23A_p3019.

Proline biosynthesis, glutamate => proline (module M00015, complete in this genome)
1. L-Glutamate => L-Glutamyl 5-phosphate. ATP + L-Glutamate <=> ADP + L-Glutamyl 5-phosphate (R00239, EC 2.7.2.11). Catalysed by glutamate 5-kinase: O23A_p0060.
2. L-Glutamyl 5-phosphate => L-Glutamate 5-semialdehyde. L-Glutamate 5-semialdehyde + Orthophosphate + NADP+ <=> L-Glutamyl 5-phosphate + NADPH + H+ (R03313, EC 1.2.1.41). Catalysed by glutamate-5-semialdehyde dehydrogenase: O23A_p0061.
3. L-Glutamate 5-semialdehyde => (S)-1-Pyrroline-5-carboxylate. L-Glutamate 5-semialdehyde <=> (S)-1-Pyrroline-5-carboxylate + H2O (R03314). Non-enzymatic.
4. (S)-1-Pyrroline-5-carboxylate => L-Proline. L-Proline + NADP+ <=> (S)-1-Pyrroline-5-carboxylate + NADPH + H+ (R01251, EC 1.5.1.2). Catalysed by pyrroline-5-carboxylate reductase: O23A_p4324.

Arginine biosynthesis, ornithine => arginine (module M00844, complete in this genome)
1. Carbamoyl phosphate + L-Ornithine => L-Citrulline. Carbamoyl phosphate + L-Ornithine <=> Orthophosphate + L-Citrulline (R01398, EC 2.1.3.3). Catalysed by ornithine carbamoyltransferase: O23A_p3065, O23A_p3929.
2. L-Citrulline + L-Aspartate => N-(L-Arginino)succinate. ATP + L-Citrulline + L-Aspartate <=> AMP + Diphosphate + N-(L-Arginino)succinate (R01954, EC 6.3.4.5). Catalysed by argininosuccinate synthase: O23A_p3064.
3. N-(L-Arginino)succinate => L-Arginine + Fumarate. N-(L-Arginino)succinate <=> Fumarate + L-Arginine (R01086, EC 4.3.2.1). Catalysed by argininosuccinate lyase: O23A_p3063.

Cysteine biosynthesis, serine => cysteine (module M00021, complete in this genome)
1. L-Serine => O-Acetyl-L-serine. L-Serine + Acetyl-CoA <=> O-Acetyl-L-serine + CoA (R00586, EC 2.3.1.30). Catalysed by serine O-acetyltransferase: O23A_p3509.
2. O-Acetyl-L-serine + Hydrogen sulfide => L-Cysteine. O-Acetyl-L-serine + Hydrogen sulfide <=> L-Cysteine + Acetate (R00897, EC 2.5.1.47). Catalysed by cysteine synthase: O23A_p2324.

Isoleucine biosynthesis, pyruvate => 2-oxobutanoate (module M00535, partly present)
1. Pyruvate => (R)-2-Methylmalate. Reaction R07399. No gene is listed for this step.
2. (R)-2-Methylmalate => 2-Methylmaleate. (R)-2-Methylmalate <=> 2-Methylmaleate + H2O (R03896, EC 4.2.1.35). Catalysed by 3-isopropylmalate/(R)-2-methylmalate dehydratase large subunit: O23A_p2785; 3-isopropylmalate/(R)-2-methylmalate dehydratase small subunit: O23A_p2786.
3. 2-Methylmaleate => D-erythro-3-Methylmalate. 2-Methylmaleate + H2O <=> D-erythro-3-Methylmalate (R03898, EC 4.2.1.35). Catalysed by 3-isopropylmalate/(R)-2-methylmalate dehydratase large subunit: O23A_p2785; 3-isopropylmalate/(R)-2-methylmalate dehydratase small subunit: O23A_p2786.
4. D-erythro-3-Methylmalate => 2-Oxobutanoate. 2-Oxobutanoate + CO2 + NADH + H+ <=> D-erythro-3-Methylmalate + NAD+ (R00994, EC 1.1.1.85). Catalysed by 3-isopropylmalate dehydrogenase: O23A_p2784.

Cysteine biosynthesis, methionine => cysteine (module M00609, partly present)
1. L-Methionine => S-Adenosyl-L-methionine. Orthophosphate + Diphosphate + S-Adenosyl-L-methionine <=> ATP + L-Methionine + H2O (R00177, EC 2.5.1.6). Catalysed by S-adenosylmethionine synthetase: O23A_p0357.
2. S-Adenosyl-L-methionine => S-Adenosyl-L-homocysteine. Reaction R10404. No gene is listed for this step.
3. S-Adenosyl-L-homocysteine => S-Ribosyl-L-homocysteine. S-Adenosyl-L-homocysteine + H2O <=> S-Ribosyl-L-homocysteine + Adenine (R00194, EC 3.2.2.9). Catalysed by adenosylhomocysteine nucleosidase: O23A_p1851.
4. S-Ribosyl-L-homocysteine => L-Homocysteine. S-Ribosyl-L-homocysteine <=> (S)-4,5-Dihydroxypentane-2,3-dione + L-Homocysteine (R01291, EC 4.4.1.21). Catalysed by S-ribosylhomocysteine lyase: O23A_p2900.
5. L-Homocysteine => L-Cystathionine. Reaction R10305. No gene is listed for this step.
6. L-Cystathionine => L-Cysteine. Reaction R01001. No gene is listed for this step.

Formaldehyde assimilation, ribulose monophosphate pathway (module M00345, partly present)
1. D-Ribulose 5-phosphate + Formaldehyde <=> D-arabino-Hex-3-ulose 6-phosphate. Reaction R05338. No gene is listed for this step.
2. D-arabino-Hex-3-ulose 6-phosphate <=> D-Fructose 6-phosphate. Reaction R05339. No gene is listed for this step.
3. D-Fructose 6-phosphate <=> D-Fructose 1,6-bisphosphate. ATP + D-Fructose 6-phosphate <=> ADP + D-Fructose 1,6-bisphosphate (R00756, EC 2.7.1.11). Catalysed by 6-phosphofructokinase 1: O23A_p1528.
4. D-Fructose 1,6-bisphosphate <=> D-Glyceraldehyde 3-phosphate. D-Fructose 1,6-bisphosphate <=> Glycerone phosphate + D-Glyceraldehyde 3-phosphate (R01068, EC 4.1.2.13). Catalysed by fructose-bisphosphate aldolase, class II: O23A_p4446.

Further reactions
  N-Acetyl-L-citrulline => L-Citrulline. N-Acetyl-L-citrulline + H2O <=> Acetate + L-Citrulline (R09107, EC 3.5.1.16). Catalysed by acetylornithine deacetylase: O23A_p3068.
  L-Threonine => 2-Oxobutanoate. L-Threonine <=> 2-Oxobutanoate + Ammonia (R00996, EC 4.3.1.19). Catalysed by threonine dehydratase: O23A_p3816.
  O-Phospho-L-homoserine => L-Threonine. O-Phospho-L-homoserine + H2O <=> L-Threonine + Orthophosphate (R01466, EC 4.2.3.1). Catalysed by threonine synthase: O23A_p2302, O23A_p3046.
  Prephenate => L-Arogenate. Oxaloacetate + L-Arogenate <=> L-Aspartate + Prephenate (R01731, EC 2.6.1.57). Catalysed by aromatic-amino-acid transaminase: O23A_p3019.
  L-Arogenate => L-Phenylalanine. L-Arogenate <=> L-Phenylalanine + H2O + CO2 (R00691, EC 4.2.1.51). Catalysed by chorismate mutase / prephenate dehydratase: O23A_p2533.
  D-Ribose 5-phosphate => 5-Phospho-alpha-D-ribose 1-diphosphate. ATP + D-Ribose 5-phosphate <=> AMP + 5-Phospho-alpha-D-ribose 1-diphosphate (R01049, EC 2.7.6.1). Catalysed by ribose-phosphate pyrophosphokinase: O23A_p0328.
  3-Methyl-2-oxobutanoic acid => alpha-Isopropylmalate. alpha-Isopropylmalate + CoA <=> Acetyl-CoA + 3-Methyl-2-oxobutanoic acid + H2O (R01213, EC 2.3.3.13). Catalysed by 2-isopropylmalate synthase: O23A_p0874, O23A_p2783.
  alpha-Isopropylmalate => (2R,3S)-3-Isopropylmalate. (2R,3S)-3-Isopropylmalate <=> alpha-Isopropylmalate (R10170, EC 4.2.1.33). Catalysed by 3-isopropylmalate/(R)-2-methylmalate dehydratase large subunit: O23A_p2785; 3-isopropylmalate/(R)-2-methylmalate dehydratase small subunit: O23A_p2786.
  (2R,3S)-3-Isopropylmalate => 4-Methyl-2-oxopentanoate. (2R,3S)-3-Isopropylmalate + NAD+ <=> 4-Methyl-2-oxopentanoate + CO2 + NADH + H+ (R10052, EC 1.1.1.85). Catalysed by 3-isopropylmalate dehydrogenase: O23A_p2784.
  L-Aspartate <=> Oxaloacetate. L-Aspartate + 2-Oxoglutarate <=> Oxaloacetate + L-Glutamate (R00355, EC 2.6.1.1). Catalysed by aspartate aminotransferase: O23A_p0762.
  L-Aspartate => L-Asparagine. ATP + L-Aspartate + Ammonia <=> AMP + Diphosphate + L-Asparagine (R00483, EC 6.3.1.1). Catalysed by aspartate--ammonia ligase: O23A_p3954.
  L-Aspartate => L-Asparagine. ATP + L-Aspartate + L-Glutamine + H2O <=> AMP + Diphosphate + L-Asparagine + L-Glutamate (R00578, EC 6.3.5.4). Catalysed by asparagine synthase (glutamine-hydrolysing): O23A_p0938.
  L-Glutamate => L-Glutamine. ATP + L-Glutamate + Ammonia <=> ADP + Orthophosphate + L-Glutamine (R00253, EC 6.3.1.2). Catalysed by glutamine synthetase: O23A_p3430, O23A_p3874.
  L-Glutamine => L-Glutamate. 2 L-Glutamate + NADP+ <=> L-Glutamine + 2-Oxoglutarate + NADPH + H+ (R00114, EC 1.4.1.13). Catalysed by glutamate synthase (NADPH) large chain: O23A_p0893; glutamate synthase (NADPH) small chain: O23A_p0892.
  Glycine <=> L-Serine. 5,10-Methylenetetrahydrofolate + Glycine + H2O <=> Tetrahydrofolate + L-Serine (R00945, EC 2.1.2.1). Catalysed by glycine hydroxymethyltransferase: O23A_p0150.
  L-Serine => Pyruvate. L-Serine <=> Pyruvate + Ammonia (R00220, EC 4.3.1.17, 4.3.1.19). Catalysed by L-serine dehydratase: O23A_p1293, O23A_p1295; threonine dehydratase: O23A_p3816.
  2-Oxoglutarate <=> L-Glutamate. L-Alanine + 2-Oxoglutarate <=> Pyruvate + L-Glutamate (R00258, EC 2.6.1.2). Catalysed by alanine-synthesizing transaminase: O23A_p0970.
  (S)-1-Pyrroline-5-carboxylate => L-Proline. L-Proline + NAD+ <=> (S)-1-Pyrroline-5-carboxylate + NADH + H+ (R01248, EC 1.5.1.2). Catalysed by pyrroline-5-carboxylate reductase: O23A_p4324.
  O-Phospho-L-serine => L-Cysteine. O-Phospho-L-serine + Hydrogen sulfide <=> L-Cysteine + Orthophosphate (R07274, EC 2.5.1.47). Catalysed by cysteine synthase: O23A_p2324.
  L-Phenylalanine => L-Tyrosine. Tetrahydrobiopterin + L-Phenylalanine + Oxygen <=> Dihydrobiopterin + L-Tyrosine + H2O (R01795, EC 1.14.16.1). Catalysed by phenylalanine-4-hydroxylase: O23A_p1691.
  O-Acetyl-L-serine => S-Sulfo-L-cysteine. O-Acetyl-L-serine + Thiosulfate <=> S-Sulfo-L-cysteine + Acetate (R03132, EC 2.5.1.144). Catalysed by S-sulfo-L-cysteine synthase (O-acetyl-L-serine-dependent): O23A_p2068.
  L-Histidinol => L-Histidine. L-Histidinol + 2 NAD+ + H2O <=> L-Histidine + 2 NADH + 2 H+ (R01158, EC 1.1.1.23). Catalysed by histidinol dehydrogenase: O23A_p1482.
  L-Leucine <=> 4-Methyl-2-oxopentanoate. L-Leucine + 2-Oxoglutarate <=> 4-Methyl-2-oxopentanoate + L-Glutamate (R01090, EC 2.6.1.42). Catalysed by branched-chain amino acid aminotransferase: O23A_p3814.

Modules complete in this genome
  Valine/isoleucine biosynthesis, pyruvate => valine / 2-oxobutanoate => isoleucine (M00019)
  Serine biosynthesis, glycerate-3P => serine (M00020)
  Cysteine biosynthesis, serine => cysteine (M00021)
  Shikimate pathway, phosphoenolpyruvate + erythrose-4P => chorismate (M00022)
  Tryptophan biosynthesis, chorismate => tryptophan (M00023)
  Phenylalanine biosynthesis, chorismate => phenylpyruvate => phenylalanine (M00024)
  Tyrosine biosynthesis, chorismate => HPP => tyrosine (M00025)
  Histidine biosynthesis, PRPP => histidine (M00026)
  Ornithine biosynthesis, glutamate => ornithine (M00028)
  Citrate cycle, first carbon oxidation, oxaloacetate => 2-oxoglutarate (M00010)
  Glycolysis, core module involving three-carbon compounds (M00002)
  PRPP biosynthesis, ribose-5P => PRPP (M00005)
  Pentose phosphate pathway, non-oxidative phase, fructose-6P => ribose-5P (M00007)
  Proline biosynthesis, glutamate => proline (M00015)
  Lysine biosynthesis, succinyl-DAP pathway, aspartate => lysine (M00016)
  Methionine biosynthesis, aspartate => homoserine => methionine (M00017)
  Threonine biosynthesis, aspartate => homoserine => threonine (M00018)
  Isoleucine biosynthesis, threonine => 2-oxobutanoate => isoleucine (M00570)
  Leucine biosynthesis, 2-oxoisovalerate => 2-oxoisocaproate (M00432)
  Arginine biosynthesis, ornithine => arginine (M00844)
